D-Glutamine and D-glutamate metabolism in Hoylesella saccharolytica
Subsystem of 633701.0 (lanl/friendlyNets), a genome-scale metabolic model of Hoylesella saccharolytica. It holds 3 reactions and 3 genes.
The model file names no subsystems; reactions are grouped by the subsystem or pathway that their identifiers have in BiGG, VMH, KEGG or MetaCyc, so a group may be only a fragment of its pathway.

reaction | equation | compartment | EC | gene rule | PMID
rxn02286_c0: UDP-N-acetylmuramate:L-alanine ligase (ADP-forming) | UDP-MurNAc + ATP + L-Alanine → UDP-N-acetylmuramoyl-L-alanine + ADP + Phosphate + H+ | cytosol | 6.3.2.8 | EKX96866.1 | -
rxn02008_c0: UDP-N-acetylmuramoyl-L-alanine:D-glutamate ligase(ADP-forming) | D-Glutamate + ATP + UDP-N-acetylmuramoyl-L-alanine → ADP + Phosphate + H+ + UDP-N-acetylmuramoyl-L-alanyl-D-glutamate | cytosol | 6.3.2.9 | EKX96870.1 | -
rxn00193_c0: glutamate racemase | L-Glutamate ⇌ D-Glutamate | cytosol | 5.1.1.3 | EKY00013.1 | -

Genes: EKX96866.1, EKX96870.1, EKY00013.1